NAD metabolism in Neisseria mucosa ATCC 25996
Subsystem of AGORA2 Neisseria mucosa ATCC 25996, a genome-scale metabolic model of Neisseria mucosa ATCC 25996, version 2.01. It holds 15 reactions and 18 genes.
Reactions are grouped by the subsystem they have in other AGORA2 strains.

reaction | equation | compartment | EC | gene rule | PMID
ASPO1: L-aspartate oxidase | L-aspartate + Water + O2 => Hydrogen peroxide + Ammonium + Oxaloacetate | cytoplasm | 1.4.3.16 | g.2185.peg.2458 or g.2185.peg.2012 | -
ASPO6: L-aspartate oxidase | L-aspartate + O2 => Hydrogen peroxide + proton + Iminoaspartate | cytoplasm | 1.4.3.16 | 546266.6.547.peg or 546266.6.71.peg | -
QULNS: quinolinate synthase | Dihydroxyacetone phosphate + Iminoaspartate => 2 Water + hydrogenphosphate + quinolinate(2-) | cytoplasm | 4.1.99.- | 546266.6.548.peg | -
NNDPR: Nicotinate-Nucleotide Diphosphorylase (Carboxylating) | 2 proton + 5-Phospho-alpha-D-ribose 1-diphosphate + quinolinate(2-) => Carbon dioxide + Nicotinate D-ribonucleotide + Diphosphate | cytoplasm | 2.4.2.19 | 546266.6.550.peg | -
NNATr: Nicotinate-Nucleotide Adenylyltransferase | ATP + proton + Nicotinate D-ribonucleotide => Deamino-NAD+ + Diphosphate | cytoplasm | 2.7.7.1, 2.7.7.18 | 546266.6.1879.peg | -
NADS1: NAD synthase (nh3) | ATP + Deamino-NAD+ + Ammonium => AMP + proton + Nicotinamide adenine dinucleotide + Diphosphate | cytoplasm | 6.3.1.5, 6.3.5.1 | 546266.6.1028.peg | -
NNDMBRT: Nicotinate-nucleotide dimethylbenzimidazole phosphoribosyltransferase | 5,6-Dimethylbenzimidazole + Nicotinate D-ribonucleotide => N1-(5-Phospho-alpha-D-ribosyl)-5,6-dimethylbenzimidazole + proton + Nicotinate | cytoplasm | 2.4.2.21 | - | -
NAPRT: NAPRTase | proton + Nicotinate + 5-Phospho-alpha-D-ribose 1-diphosphate => Nicotinate D-ribonucleotide + Diphosphate | cytoplasm | 2.4.2.11 | g.2185.peg.1053 | -
ASPO7: L-aspartate oxidase | L-aspartate + FMN => Reduced FMN + proton + Iminoaspartate | cytoplasm | 1.4.3.16 | 546266.6.peg.547 or 546266.6.peg.71 | -
NADK: NAD Kinase | ATP + Nicotinamide adenine dinucleotide => ADP + proton + Nicotinamide adenine dinucleotide phosphate | cytoplasm | 2.7.1.23 | g.2185.peg.2228 | -
NADK2: NAD kinase (dTTP) | dTTP + Nicotinamide adenine dinucleotide => dTDP + proton + Nicotinamide adenine dinucleotide phosphate | cytoplasm | 2.7.1.23 | g.2185.peg.2228 | -
NMNAT: nicotinamide-nucleotide adenylyltransferase | ATP + proton + NMN => Nicotinamide adenine dinucleotide + Diphosphate | cytoplasm | 2.7.7.1, 2.7.7.18 | g.2185.peg.67 | -
NMNPH: NMN phosphatase | ADP + proton + NMN => ATP + N-Ribosylnicotinamide | cytoplasm | 3.1.3.2 | g.2185.peg.1057 | -
NNAM: nicotinamidase | Water + Nicotinamide => Nicotinate + Ammonium | cytoplasm | 3.5.1.19 | g.2185.peg.695 or g.2185.peg.298 | -
THD1: NAD(P) transhydrogenase (B-specific) | Nicotinamide adenine dinucleotide + Nicotinamide adenine dinucleotide phosphate - reduced <=> Nicotinamide adenine dinucleotide - reduced + Nicotinamide adenine dinucleotide phosphate | cytoplasm | 1.6.1.1 | g.2185.peg.1096 or g.2185.peg.1991 | -